AGORA 1.03 Enterococcus asini ATCC 700915: Pyrimidine catabolism
Organism: Enterococcus asini ATCC 700915
13 reactions and 8 genes.

1. DCMP Deaminase, EC 3.5.4.12
   dCMP + Water + proton ⇌ dUMP + Ammonium  (cytosol)
   Genes: g.30358.CDS.1309

2. 5-Nucleotidase (dUMP), EC 3.1.3.5, 3.1.3.89
   dUMP + Water → Deoxyuridine + hydrogenphosphate  (cytosol)

3. dCTP aminohydrolase (dUMP-forming)
   dCTP + 2 Water → dUMP + Ammonium + Diphosphate  (cytosol)
   Genes: g.30358.CDS.611 or g.30358.CDS.1224

4. Deoxycytidine Deaminase, EC 3.5.4.5
   Deoxycytidine + Water + proton → Deoxyuridine + Ammonium  (cytosol)
   Genes: (g.30358.CDS.1224 or g.30358.CDS.611) or g.30358.CDS.1925

5. DUTP Diphosphatase, EC 3.6.1.-, 3.6.1.23, 3.6.1.9
   dUTP + Water → dUMP + proton + Diphosphate  (cytosol)
   Genes: g.30358.CDS.419 or g.30358.CDS.1388

6. 5-Nucleotidase (UMP), EC 3.1.3.5
   Water + UMP → hydrogenphosphate + Uridine  (cytosol)

7. Pyrimidine-Nucleoside Phosphorylase (Uracil), EC 2.4.2.2, 2.4.2.3
   hydrogenphosphate + Uridine ⇌ alpha-D-Ribose 1-phosphate + uracil  (cytosol)
   Genes: g.30358.CDS.93

8. pyrimidine nucleoside phosphorylase cytosine
   cytosine + alpha-D-Ribose 1-phosphate ⇌ Cytidine + hydrogenphosphate  (cytosol)
   Genes: g.30358.CDS.93

9. Cytidine Deaminase, EC 3.5.4.5
   Cytidine + Water + proton → Ammonium + Uridine  (cytosol)
   Genes: (g.30358.CDS.611 or g.30358.CDS.1224) or g.30358.CDS.1925

10. 5-Nucleotidase (CMP), EC 3.1.3.5, 3.1.3.91
   CMP + Water → Cytidine + hydrogenphosphate  (cytosol)

11. 5-Nucleotidase (dTMP), EC 3.1.3.35, 3.1.3.5, 3.1.3.89
   dTMP + Water → hydrogenphosphate + Thymidine  (cytosol)

12. 5, 6-Dihydrouracil:NAD+ Oxidoreductase
   5,6-dihydrouracil + Nicotinamide adenine dinucleotide → proton + Nicotinamide adenine dinucleotide - reduced + uracil  (cytosol)
   Genes: g.30358.CDS.2040

13. 5, 6-Dihydrothymine:NAD+ Oxidoreductase, EC 1.3.1.1
   proton + Nicotinamide adenine dinucleotide - reduced + Thymine → 5,6-dihydrothymine + Nicotinamide adenine dinucleotide  (cytosol)
   Genes: g.30358.CDS.2040